One subsystem of 16bestgem Phytophthora infestans, a genome-scale metabolic model of Phytophthora infestans: 5 reactions and 12 genes.

reaction | equation | compartment | EC | gene rule | PMID
inositol-1,4,5-trisphosphate 3-kinase | D-myo-inositol (1,4,5)-trisphosphate + ATP -> H+ + D-myo-inositol (1,3,4,5)-tetrakisphosphate + ADP | cytosol | - | PITG_04822T0 | -
D-myo-Inositol 1,3,4,5-tetrakisphosphate 5-phosphohydrolase | D-myo-inositol (1,3,4,5)-tetrakisphosphate + H2O -> D-myo-inositol (1,3,4)-trisphosphate + phosphate | cytosol | - | (PITG_12275T0 and PITG_12274T0) or (PITG_20083T0) or (PITG_05223T0) or (PITG_00336T0 and PITG_00315T0) or (PITG_12914T0) | -
ATP:1D-myo-inositol-1,3,4-trisphosphate 6-phosphotransferase | D-myo-inositol (1,3,4)-trisphosphate + ATP -> H+ + D-myo-inositol (1,3,4,6)-tetrakisphosphate + ADP | cytosol | - | (PITG_15924T0) or (PITG_12275T0 and PITG_12274T0) or (PITG_00299T0) | -
ATP:1D-myo-inositol-1,3,4,6-tetrakisphosphate 5-phosphotransferase | D-myo-inositol (1,3,4,6)-tetrakisphosphate + ATP -> H+ + D-myo-inositol 1,3,4,5,6-pentakisphosphate + ADP | cytosol | - | PITG_04822T0 | -
ATP:1D-myo-inositol 1,3,4,5,6-pentakisphosphate 2-phosphotransferase | ATP + D-myo-inositol 1,3,4,5,6-pentakisphosphate -> ADP + phytate + H+ | cytosol | - | (PITG_09728T0) or (PITG_16468T0) | -

Genes: PITG_04822T0, PITG_15924T0, PITG_12275T0, PITG_12274T0, PITG_00299T0, PITG_09728T0, PITG_16468T0, PITG_20083T0, PITG_05223T0, PITG_00336T0, PITG_00315T0, PITG_12914T0

Subsystem: 1D-myo-inositol hexakisphosphate biosynthesis II (mammalian)